Fatty acid metabolism - Eggerthella guodeyinii
KEGG pathway egd01212
Organism: Eggerthella guodeyinii (Prokaryotes > Bacteria > Actinomycetota > Eggerthella)
Projected from a reference pathway through KEGG orthologs, so not all of it need apply to this organism.
Class: Pathway map

Fatty acid biosynthesis, elongation (module M00083, complete in this genome)
1) Acetyl-[acyl-carrier protein] + Malonyl-[acyl-carrier protein] => Acetoacetyl-[acp]. Acetyl-[acyl-carrier protein] + Malonyl-[acyl-carrier protein] <=> Acetoacetyl-[acp] + CO2 + Acyl-carrier protein (R04355, EC 2.3.1.179). Catalysed by 3-oxoacyl-[acyl-carrier-protein] synthase II: fabF (GS424_011310).
2) Acetoacetyl-[acp] => (3R)-3-Hydroxybutanoyl-[acyl-carrier protein]. (3R)-3-Hydroxybutanoyl-[acyl-carrier protein] + NADP+ <=> Acetoacetyl-[acp] + NADPH + H+ (R04533, EC 1.1.1.100). Catalysed by 3-oxoacyl-[acyl-carrier protein] reductase: fabG (GS424_011315).
3) (3R)-3-Hydroxybutanoyl-[acyl-carrier protein] => But-2-enoyl-[acyl-carrier protein]. (3R)-3-Hydroxybutanoyl-[acyl-carrier protein] <=> But-2-enoyl-[acyl-carrier protein] + H2O (R04428, EC 4.2.1.59). Catalysed by 3-hydroxyacyl-[acyl-carrier-protein] dehydratase: fabZ (GS424_011305).
4) But-2-enoyl-[acyl-carrier protein] => Butyryl-[acp]. Butyryl-[acp] + NAD+ <=> But-2-enoyl-[acyl-carrier protein] + NADH + H+ (R04429, EC 1.3.1.9). Catalysed by enoyl-[acyl-carrier protein] reductase II: GS424_011325.
5) Butyryl-[acp] + Malonyl-[acyl-carrier protein] => 3-Oxohexanoyl-[acp]. Butyryl-[acp] + Malonyl-[acyl-carrier protein] <=> 3-Oxohexanoyl-[acp] + CO2 + Acyl-carrier protein (R04952, EC 2.3.1.179). Catalysed by 3-oxoacyl-[acyl-carrier-protein] synthase II: fabF.
6) 3-Oxohexanoyl-[acp] => (3R)-3-Hydroxyhexanoyl-[acyl-carrier protein]. (3R)-3-Hydroxyhexanoyl-[acyl-carrier protein] + NADP+ <=> 3-Oxohexanoyl-[acp] + NADPH + H+ (R04953, EC 1.1.1.100). Catalysed by 3-oxoacyl-[acyl-carrier protein] reductase: fabG.
7) (3R)-3-Hydroxyhexanoyl-[acyl-carrier protein] => trans-Hex-2-enoyl-[acp]. (3R)-3-Hydroxyhexanoyl-[acyl-carrier protein] <=> trans-Hex-2-enoyl-[acp] + H2O (R04954, EC 4.2.1.59). Catalysed by 3-hydroxyacyl-[acyl-carrier-protein] dehydratase: fabZ.
8) trans-Hex-2-enoyl-[acp] => Hexanoyl-[acp]. Hexanoyl-[acp] + NAD+ <=> trans-Hex-2-enoyl-[acp] + NADH + H+ (R04955, EC 1.3.1.9). Catalysed by enoyl-[acyl-carrier protein] reductase II: GS424_011325.
9) Hexanoyl-[acp] + Malonyl-[acyl-carrier protein] => 3-Oxooctanoyl-[acp]. Hexanoyl-[acp] + Malonyl-[acyl-carrier protein] <=> 3-Oxooctanoyl-[acp] + CO2 + Acyl-carrier protein (R04957, EC 2.3.1.179). Catalysed by 3-oxoacyl-[acyl-carrier-protein] synthase II: fabF.
10) 3-Oxooctanoyl-[acp] => (3R)-3-Hydroxyoctanoyl-[acyl-carrier protein]. (3R)-3-Hydroxyoctanoyl-[acyl-carrier protein] + NADP+ <=> 3-Oxooctanoyl-[acp] + NADPH + H+ (R04536, EC 1.1.1.100). Catalysed by 3-oxoacyl-[acyl-carrier protein] reductase: fabG.
11) (3R)-3-Hydroxyoctanoyl-[acyl-carrier protein] => trans-Oct-2-enoyl-[acp]. (3R)-3-Hydroxyoctanoyl-[acyl-carrier protein] <=> trans-Oct-2-enoyl-[acp] + H2O (R04537, EC 4.2.1.59). Catalysed by 3-hydroxyacyl-[acyl-carrier-protein] dehydratase: fabZ.
12) trans-Oct-2-enoyl-[acp] => Octanoyl-[acp]. Octanoyl-[acp] + NAD+ <=> trans-Oct-2-enoyl-[acp] + NADH + H+ (R04958, EC 1.3.1.9). Catalysed by enoyl-[acyl-carrier protein] reductase II: GS424_011325.
13) Octanoyl-[acp] + Malonyl-[acyl-carrier protein] => 3-Oxodecanoyl-[acp]. Octanoyl-[acp] + Malonyl-[acyl-carrier protein] <=> 3-Oxodecanoyl-[acp] + CO2 + Acyl-carrier protein (R04960, EC 2.3.1.179). Catalysed by 3-oxoacyl-[acyl-carrier-protein] synthase II: fabF.
14) 3-Oxodecanoyl-[acp] => (3R)-3-Hydroxydecanoyl-[acyl-carrier protein]. (3R)-3-Hydroxydecanoyl-[acyl-carrier protein] + NADP+ <=> 3-Oxodecanoyl-[acp] + NADPH (R04534, EC 1.1.1.100). Catalysed by 3-oxoacyl-[acyl-carrier protein] reductase: fabG.
15) (3R)-3-Hydroxydecanoyl-[acyl-carrier protein] => trans-Dec-2-enoyl-[acp]. (3R)-3-Hydroxydecanoyl-[acyl-carrier protein] <=> trans-Dec-2-enoyl-[acp] + H2O (R04535, EC 4.2.1.59). Catalysed by 3-hydroxyacyl-[acyl-carrier-protein] dehydratase: fabZ.
16) trans-Dec-2-enoyl-[acp] => Decanoyl-[acp]. Decanoyl-[acp] + NAD+ <=> trans-Dec-2-enoyl-[acp] + NADH + H+ (R04961, EC 1.3.1.9). Catalysed by enoyl-[acyl-carrier protein] reductase II: GS424_011325.
17) Decanoyl-[acp] + Malonyl-[acyl-carrier protein] => 3-Oxododecanoyl-[acp]. Decanoyl-[acp] + Malonyl-[acyl-carrier protein] <=> 3-Oxododecanoyl-[acp] + CO2 + Acyl-carrier protein (R04963, EC 2.3.1.179). Catalysed by 3-oxoacyl-[acyl-carrier-protein] synthase II: fabF.
18) 3-Oxododecanoyl-[acp] => (3R)-3-Hydroxydodecanoyl-[acyl-carrier protein]. (3R)-3-Hydroxydodecanoyl-[acyl-carrier protein] + NADP+ <=> 3-Oxododecanoyl-[acp] + NADPH + H+ (R04964, EC 1.1.1.100). Catalysed by 3-oxoacyl-[acyl-carrier protein] reductase: fabG.
19) (3R)-3-Hydroxydodecanoyl-[acyl-carrier protein] => trans-Dodec-2-enoyl-[acp]. (3R)-3-Hydroxydodecanoyl-[acyl-carrier protein] <=> trans-Dodec-2-enoyl-[acp] + H2O (R04965, EC 4.2.1.59). Catalysed by 3-hydroxyacyl-[acyl-carrier-protein] dehydratase: fabZ.
20) trans-Dodec-2-enoyl-[acp] => Dodecanoyl-[acyl-carrier protein]. Dodecanoyl-[acyl-carrier protein] + NAD+ <=> trans-Dodec-2-enoyl-[acp] + NADH + H+ (R04724, EC 1.3.1.9). Catalysed by enoyl-[acyl-carrier protein] reductase II: GS424_011325.
21) Dodecanoyl-[acyl-carrier protein] + Malonyl-[acyl-carrier protein] => 3-Oxotetradecanoyl-[acp]. Dodecanoyl-[acyl-carrier protein] + Malonyl-[acyl-carrier protein] <=> 3-Oxotetradecanoyl-[acp] + CO2 + Acyl-carrier protein (R04726, EC 2.3.1.179). Catalysed by 3-oxoacyl-[acyl-carrier-protein] synthase II: fabF.
22) 3-Oxotetradecanoyl-[acp] => (3R)-3-Hydroxytetradecanoyl-[acyl-carrier protein]. (3R)-3-Hydroxytetradecanoyl-[acyl-carrier protein] + NADP+ <=> 3-Oxotetradecanoyl-[acp] + NADPH + H+ (R04566, EC 1.1.1.100). Catalysed by 3-oxoacyl-[acyl-carrier protein] reductase: fabG.
23) (3R)-3-Hydroxytetradecanoyl-[acyl-carrier protein] => trans-Tetradec-2-enoyl-[acp]. (3R)-3-Hydroxytetradecanoyl-[acyl-carrier protein] <=> trans-Tetradec-2-enoyl-[acp] + H2O (R04568, EC 4.2.1.59). Catalysed by 3-hydroxyacyl-[acyl-carrier-protein] dehydratase: fabZ.
24) trans-Tetradec-2-enoyl-[acp] => Tetradecanoyl-[acp]. Tetradecanoyl-[acp] + NAD+ <=> trans-Tetradec-2-enoyl-[acp] + NADH + H+ (R04966, EC 1.3.1.9). Catalysed by enoyl-[acyl-carrier protein] reductase II: GS424_011325.
25) Tetradecanoyl-[acp] + Malonyl-[acyl-carrier protein] => 3-Oxohexadecanoyl-[acp]. Tetradecanoyl-[acp] + Malonyl-[acyl-carrier protein] <=> 3-Oxohexadecanoyl-[acp] + CO2 + Acyl-carrier protein (R04968, EC 2.3.1.179). Catalysed by 3-oxoacyl-[acyl-carrier-protein] synthase II: fabF.
26) 3-Oxohexadecanoyl-[acp] => (3R)-3-Hydroxypalmitoyl-[acyl-carrier protein]. (3R)-3-Hydroxypalmitoyl-[acyl-carrier protein] + NADP+ <=> 3-Oxohexadecanoyl-[acp] + NADPH + H+ (R04543, EC 1.1.1.100). Catalysed by 3-oxoacyl-[acyl-carrier protein] reductase: fabG.
27) (3R)-3-Hydroxypalmitoyl-[acyl-carrier protein] => trans-Hexadec-2-enoyl-[acp]. (3R)-3-Hydroxypalmitoyl-[acyl-carrier protein] <=> trans-Hexadec-2-enoyl-[acp] + H2O (R04544, EC 4.2.1.59). Catalysed by 3-hydroxyacyl-[acyl-carrier-protein] dehydratase: fabZ.
28) trans-Hexadec-2-enoyl-[acp] => Hexadecanoyl-[acp]. Hexadecanoyl-[acp] + NAD+ <=> trans-Hexadec-2-enoyl-[acp] + NADH + H+ (R04969, EC 1.3.1.9). Catalysed by enoyl-[acyl-carrier protein] reductase II: GS424_011325.

Fatty acid biosynthesis, initiation (module M00082, partly present)
1) Acetyl-CoA => Malonyl-CoA. ATP + Acetyl-CoA + HCO3- <=> ADP + Orthophosphate + Malonyl-CoA (R00742, EC 6.4.1.2). Catalysed by acetyl-CoA carboxylase, biotin carboxylase subunit: accC (GS424_000945), accC (GS424_014655); acetyl-CoA carboxylase biotin carboxyl carrier protein: accB (GS424_000950).
2) Malonyl-CoA => Malonyl-[acyl-carrier protein]. Malonyl-CoA + Acyl-carrier protein <=> CoA + Malonyl-[acyl-carrier protein] (R01626, EC 2.3.1.39). Catalysed by [acyl-carrier-protein] S-malonyltransferase: fabD (GS424_011320).
3) From the substrate of step 1: Acetyl-CoA => Acetyl-[acyl-carrier protein]. Reaction R01624. No gene is listed for this step.
4) Acetyl-[acyl-carrier protein] + Malonyl-[acyl-carrier protein] => Acetoacetyl-[acp]. Reaction R04355 (fabF), as in step 1 of module M00083.
* Alternative to steps 3-4: Acetyl-CoA + Malonyl-[acyl-carrier protein] => Acetoacetyl-[acp]. Acetyl-CoA + Malonyl-[acyl-carrier protein] <=> Acetoacetyl-[acp] + CoA + CO2 (R10707, EC 2.3.1.180). Catalysed by 3-oxoacyl-[acyl-carrier-protein] synthase III: GS424_016645.

Further reactions
* Hexadecanoyl-[acp] => 3-Oxostearoyl-[acp]. Hexadecanoyl-[acp] + Malonyl-[acyl-carrier protein] <=> 3-Oxostearoyl-[acp] + Acyl-carrier protein + CO2 (R07762, EC 2.3.1.179). Catalysed by 3-oxoacyl-[acyl-carrier-protein] synthase II: fabF.
* 3-Oxostearoyl-[acp] => (3R)-3-Hydroxyoctadecanoyl-[acyl-carrier protein]. 3-Oxostearoyl-[acp] + NADPH + H+ <=> (3R)-3-Hydroxyoctadecanoyl-[acyl-carrier protein] + NADP+ (R07763, EC 1.1.1.100). Catalysed by 3-oxoacyl-[acyl-carrier protein] reductase: fabG.
* (3R)-3-Hydroxyoctadecanoyl-[acyl-carrier protein] => (2E)-Octadecenoyl-[acp]. (3R)-3-Hydroxyoctadecanoyl-[acyl-carrier protein] <=> (2E)-Octadecenoyl-[acp] + H2O (R07764, EC 2.3.1.-, 4.2.1.-). Catalysed by 3-hydroxyacyl-[acyl-carrier-protein] dehydratase: fabZ.
* (2E)-Octadecenoyl-[acp] => Octadecanoyl-[acyl-carrier protein]. (2E)-Octadecenoyl-[acp] + NADH + H+ <=> Octadecanoyl-[acyl-carrier protein] + NAD+ (R07765, EC 1.3.1.9). Catalysed by enoyl-[acyl-carrier protein] reductase II: GS424_011325.

Modules complete in this genome
* Fatty acid biosynthesis, elongation (M00083)
